# Ribosome - Burkholderia mallei 23344
KEGG pathway bmal03010
Organism: Burkholderia mallei 23344 (Prokaryotes > Bacteria > Betaproteobacteria > Burkholderia)
Genes are placed on KEGG's reference pathway by orthology. The organism may not use every step.
Class: Genetic Information Processing > Translation

[Genes]
DM55_1356: 16S ribosomal RNA [K01977]
DM55_2643: 16S ribosomal RNA [K01977]
DM55_4126: 16S ribosomal RNA [K01977]
DM55_1352: 23S ribosomal RNA [K01980]
DM55_4129: 23S ribosomal RNA [K01980]
DM55_1351: 5S ribosomal RNA [K01985]
DM55_4130: 5S ribosomal RNA [K01985]
rpsA (DM55_1832): ribosomal protein S1 [K02945]
rpsB (DM55_205): ribosomal protein S2 [K02967]
rpsC (DM55_1303): ribosomal protein S3 [K02982]
rpsD (DM55_1322): ribosomal protein S4 [K02986]
rpsE (DM55_1314): ribosomal protein S5 [K02988]
rpsF (DM55_42): ribosomal protein S6 [K02990]
rpsG (DM55_1293): ribosomal protein S7 [K02992]
DM55_1311: ribosomal S8 family protein [K02994]
DM55_1442: ribosomal S9/S16 family protein [K02996]
rpsJ (DM55_1296): ribosomal protein S10 [K02946]
rpsK (DM55_1321): 30S ribosomal protein S11 [K02948]
rpsL (DM55_1292): ribosomal protein S12 [K02950]
rpsM (DM55_1320): 30S ribosomal protein S13 [K02952]
DM55_1310: ribosomal S14p/S29e family protein [K02954]
rpsO (DM55_2601): ribosomal protein S15 [K02956]
rpsP (DM55_1858): ribosomal protein S16 [K02959]
rpsQ (DM55_1306): 30S ribosomal protein S17 [K02961]
rpsR (DM55_40): ribosomal protein S18 [K02963]
rpsS (DM55_1301): ribosomal protein S19 [K02965]
rpsT (DM55_1771): ribosomal protein S20 [K02968]
rpsU (DM55_3404): ribosomal protein S21 [K02970]
rpsU (DM55_911): ribosomal protein S21 [K02970]
rplA (DM55_1285): ribosomal protein L1 [K02863]
rplB (DM55_1300): ribosomal protein L2 [K02886]
rplC (DM55_1297): 50S ribosomal protein L3 [K02906]
rplD (DM55_1298): 50S ribosomal protein L4 [K02926]
DM55_1309: ribosomal L5 family protein [K02931]
rplF (DM55_1312): ribosomal protein L6 [K02933]
rplI (DM55_39): ribosomal protein L9 [K02939]
DM55_1286: ribosomal L10 family protein [K02864]
rplK (DM55_1284): ribosomal protein L11 [K02867]
rplL (DM55_1287): ribosomal protein L7/L12 [K02935]
rplM (DM55_1443): ribosomal protein L13 [K02871]
rplN (DM55_1307): ribosomal protein L14 [K02874]
rplO (DM55_1316): ribosomal protein L15 [K02876]
rplP (DM55_1304): ribosomal protein L16 [K02878]
rplQ (DM55_1324): ribosomal protein L17 [K02879]
rplR (DM55_1313): ribosomal protein L18 [K02881]
rplS (DM55_1861): ribosomal protein L19 [K02884]
rplT (DM55_3058): ribosomal protein L20 [K02887]
rplU (DM55_716): ribosomal protein L21 [K02888]
rplV (DM55_1302): ribosomal protein L22 [K02890]
rplW (DM55_1299): 50S ribosomal protein L23 [K02892]
rplX (DM55_1308): ribosomal protein L24 [K02895]
DM55_1074: ribosomal protein L25, Ctc-form [K02897]
rpmA (DM55_715): ribosomal protein L27 [K02899]
rpmB (DM55_359): ribosomal protein L28 [K02902]
rpmC (DM55_1305): ribosomal protein L29 [K02904]
rpmD (DM55_1315): ribosomal protein L30 [K02907]
rpmE (DM55_9): ribosomal protein L31 [K02909]
rpmF (DM55_1916): ribosomal protein L32 [K02911]
rpmG (DM55_360): ribosomal protein L33 [K02913]
rpmH (DM55_399): ribosomal protein L34 [K02914]
rpmI (DM55_3057): ribosomal protein L35 [K02916]
rpmJ (DM55_1319): ribosomal protein L36 [K02919]
